pyrimidine conversions in an organism or community that the file does not name
Subsystem of iLca334_548 (Fxe/biomodels), a genome-scale metabolic model of an organism or community that the file does not name. It holds 25 reactions and 7 genes.

reaction | equation | compartment | EC | gene rule | PMID
rxn00364: ATP:CMP phosphotransferase | ATP + CMP <=> ADP + CDP | cytoplasm | 2.7.4.14, 2.7.4.25 | peg1335 | -
rxn00365: ATP:cytidine 5'-phosphotransferase | ATP + Cytidine <=> ADP + CMP | cytoplasm | 2.7.1.-, 2.7.1.213, 2.7.1.48 | peg1637 | -
rxn00368: UTP:cytidine 5'-phosphotransferase | UTP + Cytidine <=> UDP + CMP | cytoplasm | 2.7.1.48 | peg1637 | -
rxn00369: GTP:cytidine 5'-phosphotransferase | GTP + Cytidine <=> GDP + CMP | cytoplasm | 2.7.1.-, 2.7.1.48 | peg1637 | -
rxn00410: UTP:ammonia ligase(ADP-forming) | ATP + NH3 + UTP <=> ADP + Phosphate + CTP + 2 H+ | cytoplasm | 6.3.4.2 | peg2495 | -
rxn00412: UTP:ammonia ligase(ADP-forming) | H2O + ATP + L-Glutamine + UTP => ADP + Phosphate + L-Glutamate + CTP + 2 H+ | cytoplasm | 6.3.4.2 | peg2495 | -
rxn00707: ITP:cytidine 5'-phosphotransferase | ITP + Cytidine <=> CMP + IDP | cytoplasm | 2.7.1.48 | peg1335 | -
rxn00715: ITP:uridine 5'-phosphotransferase | ITP + Uridine <=> IDP + UMP | cytoplasm | 2.7.1.48 | peg1637 | -
rxn00709: ATP:uridine 5'-phosphotransferase | ATP + Uridine <=> ADP + UMP | cytoplasm | 2.7.1.48 | peg1637 | -
rxn00712: UTP:uridine 5'-phosphotransferase | UTP + Uridine <=> UDP + UMP | cytoplasm | 2.7.1.48 | peg1637 | -
rxn00713: GTP:uridine 5'-phosphotransferase | GTP + Uridine <=> GDP + UMP | cytoplasm | 2.7.1.48 | peg1637 | -
rxn01129: dATP:uridine 5'-phosphotransferase | dATP + Uridine <=> UMP + dADP | cytoplasm | 2.7.1.48 | peg1637 | -
rxn01370: dGTP:uridine 5'-phosphotransferase | dGTP + Uridine <=> UMP + dGDP | cytoplasm | 2.7.1.48 | peg1637 | -
rxn01516: dTTP:uridine 5'-phosphotransferase | Uridine + TTP <=> UMP + dTDP | cytoplasm | 2.7.1.48 | peg1637 | -
rxn01674: dCTP:uridine 5'-phosphotransferase | Uridine + dCTP <=> UMP + dCDP | cytoplasm | 2.7.1.48 | peg1637 | -
rxn01679: dUTP:uridine 5'-phosphotransferase | Uridine + dUTP <=> UMP + dUDP | cytoplasm | 2.7.1.48 | peg1637 | -
rxn01517: ATP:dTMP phosphotransferase | ATP + dUMP <=> ADP + dUDP | cytoplasm | 2.7.4.4, 2.7.4.9 | peg1549 | -
rxn01706: dUTP:cytidine 5'-phosphotransferase | dUTP + Cytidine <=> CMP + dUDP | cytoplasm | 2.7.1.48 | peg1637 | -
rxn01219: ATP:CMP phosphotransferase | ATP + dCMP <=> ADP + dCDP | cytoplasm | 2.7.4.14, 2.7.4.25 | peg1335 | -
rxn01705: dCTP:cytidine 5'-phosphotransferase | dCTP + Cytidine <=> CMP + dCDP | cytoplasm | 2.7.1.48 | peg1637 | -
rxn01513: ATP:dTMP phosphotransferase | ATP + dTMP <=> ADP + dTDP | cytoplasm | 2.7.4.12, 2.7.4.13, 2.7.4.9 | peg2205 | -
rxn01515: dTTP:cytidine 5'-phosphotransferase | TTP + Cytidine <=> CMP + dTDP | cytoplasm | 2.7.1.48 | peg1637 | -
rxn01510: dGTP:cytidine 5'-phosphotransferase | dGTP + Cytidine <=> CMP + dGDP | cytoplasm | 2.7.1.48 | peg1637 | -
rxn01128: dATP:cytidine 5'-phosphotransferase | dATP + Cytidine <=> CMP + dADP | cytoplasm | 2.7.1.48 | peg1637 | -
rxn01799: deoxyuridine:orthophosphate 2-deoxy-D-ribosyltransferase | Phosphate + H+ + Deoxyuridine <=> Uracil + deoxyribose-1-phosphate | cytoplasm | 2.4.2.1, 2.4.2.23, 2.4.2.3 | (peg290) or (peg2151) | -

Genes: peg1335, peg1637, peg2495, peg2205, peg1549, peg290, peg2151